folate transformations II in Dorea longicatena DSM 13814
Subsystem of Generated by homology with MetaCyc database (JunGeng/Microbiota-D3), a genome-scale metabolic model of Dorea longicatena DSM 13814. It holds 9 reactions and 11 genes.

- 5-METHYL-THF-GLU-N + L-homocysteine => L-methionine + H4PteGlun in the system. cob(I)alamin-dependent methionine synthase (EC 2.1.1.13), encoded by NQ508_RS07525 [WP_006426473.1]. Rhea 11173; KEGG R00946.
- L-serine + H4PteGlun <=> glycine + (-)CH2H4folate + H2O in the system. serine hydroxymethyltransferase;5,10-methylenetetrahydrofolate:glycine hydroxymethyltransferase (EC 2.1.2.1), encoded by glyA [WP_006427031.1] or NQ508_RS08860 [WP_006428873.1]. Rhea 15484; KEGG R00945.
- glycine + NAD+ + H4PteGlun <=> ammonium + CO2 + (-)CH2H4folate + NADH in the system. gcv system;glycine decarboxylase;glycine cleavage complex, encoded by gcvPB [WP_006428869.1] or gcvH [WP_006428871.1] or gcvT [WP_006428872.1]. Rhea 27761; KEGG R01221.
- (-)CH2H4folate + NADH + H+ => 5-METHYL-THF-GLU-N + NAD+ in the system. 5,10-methylenetetrahydrofolate reductase;methylene tetrahydrofolate reductase (EC 1.5.1.20), encoded by metF [WP_006426471.1]. KEGG R07168.
- dUMP + (-)CH2H4folate => DIHYDROFOLATE-GLU-N + dTMP in the system. dTMP synthase;thymidylate synthase;5,10-methylenetetrahydrofolate:dUMP C-methyltransferase (EC 2.1.1.45), encoded by thyA [WP_006427069.1]. Rhea 12105; KEGG R02101.
- (-)CH2H4folate + NADP+ <=> 5-10-METHENYL-THF-GLU-N + NADPH in the system. NADP-dependent methylene tetrahydrofolate dehydrogenase;NADP+-dependent methylenetetrahydrofolate dehydrogenase;NADP-dependent methylenetetrahydrofolate dehydrogenase;5,10-methylenetetrahydrofolate:NADP+ oxidoreductase (EC 1.5.1.5), encoded by NQ508_RS10185 [WP_006427741.1]. Rhea 22815; KEGG R01220.
- 5-10-METHENYL-THF-GLU-N + H2O => N5-Formyl-THF-Glu-N + H+ in the system. 5,10-methenyltetrahydrofolate hydrolase, encoded by glyA [WP_006427031.1] or NQ508_RS08860 [WP_006428873.1]. Rhea 34768; KEGG R02300.
- 5-10-METHENYL-THF-GLU-N + H2O <=> FORMYL-THF-GLU-N + H+ in the system. methenyl tetrahydrofolate cyclohydrolase;methenyltetrahydrofolate cyclohydrolase;5,10-methenyltetrahydrofolate 5-hydrolase (decyclizing);5,10-methenyl-tetrahydropteroyl-[gamma-Glu] 5-hydrolase (decyclizing) (EC 3.5.4.9), encoded by NQ508_RS10190 [WP_006427740.1] or NQ508_RS10185 [WP_006427741.1]. Rhea 23703; KEGG R01655.
- ATP + formate + H4PteGlun <=> ADP + FORMYL-THF-GLU-N + phosphate in the system. formate--tetrahydrofolate ligase;formate:tetrahydrofolate ligase;formyltetrahydrofolate synthetase;formate:tetrahydropteroylpolyglutamate ligase;formate-tetrahydrofolate ligase (EC 6.3.4.3), encoded by NQ508_RS12420 [WP_155116001.1]. Rhea 20224; KEGG R00943.